Sulfur metabolism in Vibrio parahaemolyticus SNUVpS 1
Subsystem of AGORA2 Vibrio parahaemolyticus SNUVpS 1, a genome-scale metabolic model of Vibrio parahaemolyticus SNUVpS 1, version 2.01. It holds 12 reactions and 20 genes.

1. S-Alkyl-L-cysteine S-oxide alkyl-sulfenate-lyase
   S-Alkyl-L-cysteine S-oxide ⇌ 2-aminoacrylic acid + Alkyl sulfenate  (cytosol)
   Genes: WP_017448346.1 or C748_RS0111830

2. Adenosine phosphosulfate reductase (Menaquinol), EC 1.8.4.8
   Menaquinol 8 + Phosphoadenosine phosphosulfate → 2 proton + Menaquinone 8 + adenosine 3,5-bismonophosphate(4-) + Sulfite  (cytosol)
   Genes: 1234128.4.4486_12.peg

3. sulfite reductase (NADPH2), EC 1.8.1.2
   5 proton + 3 Nicotinamide adenine dinucleotide phosphate - reduced + Sulfite → 3 Water + Hydrogen sulfide + 3 Nicotinamide adenine dinucleotide phosphate  (cytosol)
   Genes: 1234128.4.4484_15.peg or 1234128.4.4485_14.peg

4. Thiosulfate thiol sulfurtransferase
   2 Reduced glutathione + thiosulfate(2-) ⇌ Oxidized glutathione + Hydrogen sulfide + Sulfite  (cytosol)
   Genes: C748_RS0101830

5. Thiosulfate Sulfurtransferase, EC 2.8.1.1
   hydrogen cyanide + thiosulfate(2-) ⇌ proton + Sulfite + thiocyanate  (cytosol)
   Genes: C748_RS0121925

6. thiol-containing-reductant:hydroperoxide oxidoreductase
   2 Aryl thiol + Hydroperoxide ⇌ Water + alcohol + Oxidized thiol-containing reductant (R-S-S-R)  (cytosol)
   Genes: WP_005395542.1 or WP_005481097.1 or WP_017447438.1 or WP_005477269.1

7. 2-mercaptoethanesulfonate,acetoacetate:NADP+ oxidoreductase
   Acetoacetate + Coenzyme M + Nicotinamide adenine dinucleotide phosphate ⇌ Carbon dioxide + Nicotinamide adenine dinucleotide phosphate - reduced + 2-(2-Oxopropylthio)ethanesulfonate  (cytosol)
   Genes: WP_017448652.1

8. S-Methyl-3-phospho-1-thio-D-glycerate phosphohydrolase
   Water + S-Methyl-3-phospho-1-thio-D-glycerate ⇌ proton + S-Methyl-1-thio-D-glycerate + hydrogenphosphate  (cytosol)
   Genes: C748_RS0122915 or WP_017449497.1

9. Sulfoacetaldehyde acetyltransferase, EC 2.3.3.15
   hydrogenphosphate + Sulfoacetaldehyde → Acetyl phosphate + proton + Sulfite  (cytosol)
   Genes: C748_RS0117640

10. Sulfate adenyltransferase, EC 2.7.7.4
   ATP + GTP + Water + sulfate → 5-adenylyl sulfate(2-) + GDP + hydrogenphosphate + Diphosphate  (cytosol)
   Genes: (C748_RS0118000 or WP_005454659.1) and C748_RS0118005

11. AMP,sulfite:thioredoxin-disulfide oxidoreductase(adenosine-5-phosphosulfate-forming), EC 1.8.4.10
   Water + Phosphoadenosine phosphosulfate + Reduced thioredoxin → AMP + 2 proton + hydrogenphosphate + Sulfite + Oxidized thioredoxin  (cytosol)
   Genes: unknown gene and C748_RS0122595

12. Thioredoxin reductase (EC 1.8.1.9)
   proton + Nicotinamide adenine dinucleotide phosphate - reduced + Oxidized thioredoxin ⇌ Nicotinamide adenine dinucleotide phosphate + Reduced thioredoxin  (cytosol)
   Genes: C748_RS0114550

Genes: WP_017448346.1, C748_RS0111830, 1234128.4.4486_12.peg, WP_005395542.1, WP_005481097.1, WP_017447438.1, WP_005477269.1, WP_017448652.1, C748_RS0122915, WP_017449497.1, C748_RS0122595, C748_RS0117640, C748_RS0118000, WP_005454659.1, C748_RS0118005, 1234128.4.4484_15.peg, 1234128.4.4485_14.peg, C748_RS0121925, C748_RS0114550, C748_RS0101830